TCA cycle in an organism or community that the file does not name
Subsystem of SRR9205910.asm1 (Gibbons-Lab/2021_microbiome_course_data), a genome-scale metabolic model of an organism or community that the file does not name. It holds 3 reactions and 5 genes.
The model file names no subsystems; reactions are grouped by the subsystem or pathway that their identifiers have in BiGG, VMH, KEGG or MetaCyc, so a group may be only a fragment of its pathway.

1. 2-oxoglutarate synthase (rev), EC 1.2.7.3
   2-Oxoglutarate + CoA + Oxidized ferredoxin -> H+ + CO2 + Reduced ferredoxin + Succinyl-CoA  (cytosol)
   Genes: k141_38_261 and k141_38_262

2. Pyruvate carboxylase, EC 6.4.1.1
   ATP + Bicarbonate + Pyruvate -> ADP + H+ + Oxaloacetate + Phosphate  (cytosol)
   Genes: k141_38_39

3. Pyruvate dehydrogenase (dihydrolipoamide dehydrogenase) reversible, EC 1.8.1.4
   Dihydrolipoamide + NAD+ -> H+ + Lipoamide + NADH  (cytosol)
   Genes: k141_14_1 or k141_48_171